A KEGG organism pathway
Organism: Pseudoalteromonas sp. A25 (Prokaryotes > Bacteria > other Gammaproteobacteria > Pseudoalteromonas)
Projected from a reference pathway through KEGG orthologs, so not all of it need apply to this organism.

Reactions:
Phosphatidylcholine <=> Arachidonate. Phosphatidylcholine + H2O <=> 1-Acyl-sn-glycero-3-phosphocholine + Arachidonate (R01317, EC 3.1.1.4). Catalysed by phospholipase A1/A2: PA25_30880.
Leukotriene A4 => Leukotriene B4. Leukotriene A4 + H2O <=> Leukotriene B4 (R03057, EC 3.3.2.6). Catalysed by leukotriene-A4 hydrolase: PA25_31310.

The pathway described above: Arachidonic acid metabolism - Pseudoalteromonas sp. A25
KEGG pathway psaz00590
Class: Metabolism > Lipid metabolism
